AGORA2 Helicobacter pylori Hp H 28: Citric acid cycle
Organism: Helicobacter pylori Hp H 28
15 reactions and 15 genes.
Reactions are grouped by the subsystem they have in other AGORA2 strains.

1. aconitase (half-reaction A, Citrate hydro-lyase), EC 4.2.1.3
   Citrate <-> cis-Aconitate + H2O  (cytoplasm)
   Genes: AYS28_RS04315
   MetaNetX MNXR443

2. aconitase (half-reaction B, Isocitrate hydro-lyase), EC 4.2.1.3
   cis-Aconitate + H2O <-> Isocitrate  (cytoplasm)
   Genes: AYS28_RS04315
   MetaNetX MNXR30609

3. Isocitrate Dehydrogenase (NADP), EC 1.1.1.42
   Isocitrate + NADP+ -> 2-Oxoglutarate + CO2 + NADPH  (cytoplasm)
   Genes: 992041.3.104_7.peg

4. 2-oxoglutarate synthase (rev), EC 1.2.7.3
   CO2 + Reduced ferredoxin + Succinyl-CoA <-> 2-Oxoglutarate + CoA + Oxidized ferredoxin + H+  (cytoplasm)
   Genes: 992041.3.680_14.peg or 992041.3.682_17.peg
   MetaNetX MNXR84838

5. Oxaloacetate synthase, reversible, EC 2.3.3.1, 2.3.3.3, 4.1.3.7
   Citrate + CoA + H+ <-> Acetyl-CoA + H2O + Oxaloacetate  (cytoplasm)
   Genes: 992041.3.103.peg
   MetaNetX MNXR1298

6. (S)-Malate:FAD oxidoreductase, EC 1.1.5.4
   FAD + L-malate <-> FADH2 + Oxaloacetate  (cytoplasm)
   Genes: WP_000061389.1 or AYS28_RS00915
   MetaNetX MNXR82305

7. ITP oxaloacetate carboxy lyase adding ITP phosphoenolpyruvate forming, irreversible
   ITP(3-) + Oxaloacetate -> CO2 + IDP(3-) + Phosphoenolpyruvate  (cytoplasm)
   Genes: AYS28_RS04625

8. succinate dehyrdogenase, EC 1.3.99.1
   FADH2 + Ubiquinone-8 <-> FAD + Ubiquinol-8  (cytoplasm)
   Genes: AYS28_RS02160 and AYS28_RS02165
   MetaNetX MNXR84240

9. fumarate reductase, EC 1.3.99.1
   Fumarate + Menaquinol 8 -> Menaquinone 8 + Succinate  (cytoplasm)
   Genes: 992041.3.437_22.peg or 992041.3.438_25.peg
   MetaNetX MNXR26704

10. Malate dehydrogenase (menaquinone 8 as acceptor), EC 1.1.5.4
   L-malate + Menaquinone 8 -> Menaquinol 8 + Oxaloacetate  (cytoplasm)
   Genes: 992041.3.184_40.peg
   MetaNetX MNXR26688

11. succinate dehydrogenase, EC 1.3.5.2
   FAD + Succinate <-> FADH2 + Fumarate  (cytoplasm)
   Genes: (AYS28_RS02165 and AYS28_RS02160 and unknown gene) or WP_000705950.1
   MetaNetX MNXR82874

12. fumarate reductase, EC 1.3.99.1
   2-Demethylmenaquinol 8 + Fumarate -> 2-Demethylmenaquinone 8 + Succinate  (cytoplasm)
   Genes: 992041.3.437_22.peg or 992041.3.438_25.peg
   MetaNetX MNXR69006

13. fumarate reductase, EC 1.3.99.1
   Fumarate + Ubiquinol-8 -> Ubiquinone-8 + Succinate  (cytoplasm)

14. Fumarase, EC 4.2.1.2
   Fumarate + H2O <-> L-malate  (cytoplasm)
   Genes: 992041.3.1455_36.peg
   Rhea 12463; KEGG R01082; MetaNetX MNXR99705

15. Malate dehydrogenase (ubiquinone 8 as acceptor), EC 1.1.5.4
   L-malate + Ubiquinone-8 -> Oxaloacetate + Ubiquinol-8  (cytoplasm)
   Genes: 992041.3.184_40.peg
   MetaNetX MNXR69427

Genes: AYS28_RS04315, 992041.3.437_22.peg, 992041.3.438_25.peg, 992041.3.1455_36.peg, 992041.3.104_7.peg, WP_000061389.1, AYS28_RS00915, 992041.3.184_40.peg, AYS28_RS04625, 992041.3.103.peg, 992041.3.680_14.peg, 992041.3.682_17.peg, AYS28_RS02165, AYS28_RS02160, WP_000705950.1